Pyrimidine catabolism in Stenotrophomonas maltophilia K279a
Subsystem of AGORA2 Stenotrophomonas maltophilia K279a, a genome-scale metabolic model of Stenotrophomonas maltophilia K279a, version 2.01. It holds 18 reactions and 28 genes.

1. ATP:2-deoxy-5-hydroxymethylcytidine-5-diphosphate phosphotransferase (2DOHMC5DPT)
   2-Deoxy-5-hydroxymethylcytidine-5-diphosphate + ATP <-> 2-Deoxy-5-hydroxymethylcytidine-5-triphosphate + ADP  (cytosol)
   Genes: ndk

2. ATP:5-hydroxymethyldeoxycytidylate phosphotransferase (5HMDOCPT)
   2-Deoxy-5-hydroxymethylcytidine-5-diphosphate + ADP <-> 2-Deoxy-5-hydroxymethylcytidine 5-phosphate + ATP  (cytosol)
   Genes: WP_044571183.1

3. Cytosine Deaminase (CSND), EC 3.5.4.1
   cytosine + H2O + H+ -> Ammonium + uracil  (cytosol)
   Genes: SMLT_RS19340 or WP_012480568.1 or SMLT_RS13780
   Rhea 20608; KEGG R00974; MetaNetX MNXR96927

4. Dihydropyrimidinase (5, 6-Dihydrouracil) (DHPM1), EC 3.5.2.2
   5,6-dihydrouracil + H2O -> N-carbamoyl-beta-alaninate + H+  (cytosol)
   Genes: SMLT_RS19795 or SMLT_RS14825 or SMLT_RS20050 or SMLT_RS17735 or SMLT_RS07055 or SMLT_RS02230 or SMLT_RS16645 or SMLT_RS14910 or SMLT_RS18125 or SMLT_RS00520 or SMLT_RS17390
   Rhea 16124; KEGG R02269; MetaNetX MNXR97432

5. DUTP Diphosphatase (DUTPDP), EC 3.6.1.-, 3.6.1.23, 3.6.1.9
   dUTP + H2O -> dUMP + H+ + Diphosphate  (cytosol)
   Genes: (SMLT_RS01885 or WP_005407763.1) or (SMLT_RS00690 or WP_012478726.1)
   Rhea 10251; KEGG R02100; MetaNetX MNXR97822

6. 5-Nucleotidase (dUMP) (NTD1), EC 3.1.3.5, 3.1.3.89
   dUMP + H2O -> Deoxyuridine + phosphate  (cytosol)
   Genes: (K7574_RS13235 or SMLT_RS15070) or SMLT_RS08290
   Rhea 29358; KEGG R02102; MetaNetX MNXR102028

7. 5-Methylcytosine aminohydrolase (MCSNAH1r), EC 3.5.4.1
   5-Methylcytosine + H2O + H+ -> Ammonium + Thymine  (cytosol)
   Genes: SMLT_RS19340 or WP_012480568.1 or SMLT_RS13780
   MetaNetX MNXR83288

8. Thymidine Phosphorylase (TMDPP), EC 2.4.2.2, 2.4.2.4
   phosphate + Thymidine <-> 2-Deoxy-D-ribose 1-phosphate + Thymine  (cytosol)
   Genes: SMLT_RS04060 or SMLT_RS18385
   KEGG R01570; MetaNetX MNXR104887

9. 5, 6-Dihydrothymine:NAD+ Oxidoreductase (r0330), EC 1.3.1.1
   H+ + NADH + Thymine -> 5,6-dihydrothymine + NAD+  (cytosol)
   Genes: WP_012479921.1
   KEGG R01414; MetaNetX MNXR105323

10. Dihydropyrimidinase (Dihydrothymine) (DHPM2), EC 3.5.2.2
   5,6-dihydrothymine + H2O -> 3-Ureidoisobutyrate + H+  (cytosol)
   Genes: SMLT_RS16645 or SMLT_RS02230 or SMLT_RS17735 or SMLT_RS20050 or SMLT_RS07055 or SMLT_RS14825 or SMLT_RS19795 or SMLT_RS17390 or SMLT_RS00520 or SMLT_RS18125 or SMLT_RS14910
   MetaNetX MNXR97433

11. 5-Nucleotidase (dCMP) (NTD3), EC 3.1.3.5, 3.1.3.89
   dCMP + H2O -> Deoxycytidine + phosphate  (cytosol)
   Genes: SMLT_RS15070 or K7574_RS13235
   Rhea 29366; KEGG R01664; MetaNetX MNXR102033

12. Deoxycytidine Deaminase (DCYTD), EC 3.5.4.5
   Deoxycytidine + H2O + H+ -> Deoxyuridine + Ammonium  (cytosol)
   Genes: SMLT_RS09965
   Rhea 13436; KEGG R02485; MetaNetX MNXR97207

13. 5-Nucleotidase (CMP) (NTD4), EC 3.1.3.5, 3.1.3.91
   CMP + H2O -> Cytidine + phosphate  (cytosol)
   Genes: SMLT_RS15070 or K7574_RS13235
   Rhea 29370; KEGG R00511; MetaNetX MNXR102034

14. Cytidine Deaminase (CYTD), EC 3.5.4.5
   Cytidine + H2O + H+ -> Ammonium + Uridine  (cytosol)
   Genes: SMLT_RS09965
   Rhea 16072; KEGG R01878; MetaNetX MNXR97039

15. 5-Nucleotidase (dTMP) (NTD5), EC 3.1.3.35, 3.1.3.5, 3.1.3.89
   dTMP + H2O -> phosphate + Thymidine  (cytosol)
   Genes: K7574_RS13235 or SMLT_RS15070
   Rhea 11083; KEGG R01569; MetaNetX MNXR102035

16. P1,P4-Bis(5-nucleosyl)-tetraphosphate nucleotidohydrolase (UP4GH), EC 3.6.1.17
   H2O + P1,P4-Bis(5-uridyl) tetraphosphate; UppppU <-> 2 H+ + UMP + UTP  (cytosol)
   Genes: SMLT_RS04925
   MetaNetX MNXR73713

17. 5-Nucleotidase (UMP) (NTD2), EC 3.1.3.5
   H2O + UMP -> phosphate + Uridine  (cytosol)
   Genes: SMLT_RS15070 or K7574_RS13235
   Rhea 29362; KEGG R00963; MetaNetX MNXR102032

18. 5, 6-Dihydrouracil:NAD+ Oxidoreductase (r0236), EC 1.3.1.1
   5,6-dihydrouracil + NAD+ -> H+ + NADH + uracil  (cytosol)
   Genes: WP_012479921.1
   MetaNetX MNXR5810